Organism: Mus musculus
Category: Metabolic

## Summary
A triglyceride (TG, triacylglycerol, TAG, or triacylglyceride) is an ester derived from glycerol and three fatty acids. Triglycerides are the main constituents of body fat in humans and other animals, as well as vegetable fat. They are also present in the blood to enable the bidirectional transference of adipose fat and blood glucose from the liver, and are a major component of human skin oils (Wikipedia). De novo biosynthesis of triglycerides is also known as the phosphatidic acid pathway, and it is mainly associated with the liver and adipose tissue. All membrane-localized enzymes are coloured dark green in the image. First, dihydroxyacetone phosphate (or glycerone phosphate) from glycolysis is used by the cytosolic enzyme glycerol-3-phosphate dehydrogenase [NAD(+)] to synthesize sn-glycerol 3-phosphate. Second, the mitochondrial outer membrane enzyme glycerol-3-phosphate acyltransferase esterifies an acyl-group to the sn-1 position of sn-glycerol 3-phosphate to form 1-acyl-sn-glycerol 3-phosphate (lysophosphatidic acid or LPA). The next three steps are localized to the endoplasmic reticulum membrane. The enzyme 1-acyl-sn-glycerol-3-phosphate acyltransferase converts LPA into phosphatidic acid (1,2-diacyl-sn-glycerol 3-phosphate) by esterifying an acyl-group to the sn-2 position of the glycerol backbone. Next, magnesium-dependent phosphatidate phosphatase catalyzes the conversion of phosphatidic acid into diacylglycerol. Last, the enzyme diacylglycerol O-acyltransferase synthesizes triacylglycerol from diacylglycerol and a fatty acyl-CoA.

## Reactions and transport
1. NADH + Dihydroxyacetone phosphate + Hydrogen Ion => NAD + Glycerol 3-phosphate; catalysed by Glycerol-3-phosphate dehydrogenase [NAD(+)], cytoplasmic (Gpd1)
2. Nonadecanoyl-CoA + Glycerol 3-phosphate => Coenzyme A + LPA(19:0/0:0); catalysed by Glycerol-3-phosphate acyltransferase 1, mitochondrial (Gpam)
3. Transport: LPA(19:0/0:0) [Mitochondrial Outer Membrane] => LPA(19:0/0:0) [Endoplasmic Reticulum Membrane]
4. Isodocosanoyl-CoA + LPA(19:0/0:0) => Coenzyme A + PA(19:0/i-22:0); catalysed by 1-acyl-sn-glycerol-3-phosphate acyltransferase beta (Agpat2)
5. PA(19:0/i-22:0) + Water => DG(19:0/i-22:0/0:0) + Phosphate; catalysed by Phosphatidate phosphatase LPIN1 (Lpin1)
6. Palmityl-CoA + DG(19:0/i-22:0/0:0) => Coenzyme A + TG(19:0/i-22:0/16:0); catalysed by Diacylglycerol O-acyltransferase 1 (Dgat1)

## Linked pathways
Glycolysis via Dihydroxyacetone phosphate

## Proteins
Diacylglycerol O-acyltransferase 1 (Dgat1, Q9Z2A7); Glycerol-3-phosphate acyltransferase 1, mitochondrial (Gpam, Q61586); Phosphatidate phosphatase LPIN1 (Lpin1, Q91ZP3); 1-acyl-sn-glycerol-3-phosphate acyltransferase beta (Agpat2, Q8K3K7); Glycerol-3-phosphate dehydrogenase [NAD(+)], cytoplasmic (Gpd1, P13707)

## Metabolites
Coenzyme A; DG(19:0/i-22:0/0:0); Dihydroxyacetone phosphate; Glycerol 3-phosphate; Hydrogen Ion; Isodocosanoyl-CoA; LPA(19:0/0:0); NAD; NADH; Nonadecanoyl-CoA; PA(19:0/i-22:0); Palmityl-CoA; Phosphate; TG(19:0/i-22:0/16:0); Water

Pathway: De Novo Triacylglycerol Biosynthesis TG(19:0/i-22:0/16:0) (SMP0101738, PW102778)